One subsystem of iECO26_1355 (pascalaldo/bigg_models_data), a genome-scale metabolic model of an organism or community that the file does not name: 22 reactions and 23 genes.
The model file names no subsystems; reactions are grouped by the subsystem or pathway that their identifiers have in BiGG, VMH, KEGG or MetaCyc, so a group may be only a fragment of its pathway.

1. Alanyl-tRNA synthetase, EC 6.1.1.7
   L-Alanine + ATP + tRNA(Ala) → L-Alanyl-tRNA(Ala) + AMP + Diphosphate  (cytosol)
   Genes: ECO26_3760

2. Arginyl-tRNA synthetase, EC 6.1.1.19
   L-Arginine + ATP + tRNA(Arg) → AMP + L-Arginyl-tRNA(Arg) + Diphosphate  (cytosol)
   Genes: ECO26_2728

3. Asparaginyl-tRNA synthetase, EC 6.1.1.22
   L-Asparagine + ATP + tRNA(Asn) → AMP + L-Asparaginyl-tRNA(Asn) + Diphosphate  (cytosol)
   Genes: ECO26_1057

4. Aspartyl-tRNA synthetase, EC 6.1.1.12, 6.1.1.23
   L-Aspartate + ATP + tRNA(Asp) → AMP + L-Aspartyl-tRNA(Asp) + Diphosphate  (cytosol)
   Genes: ECO26_2718

5. Cysteinyl-tRNA synthetase, EC 6.1.1.15, 6.1.1.16
   ATP + L-Cysteine + tRNA(Cys) → AMP + L-Cysteinyl-tRNA(Cys) + Diphosphate  (cytosol)
   Genes: ECO26_0559

6. Glutaminyl-tRNA synthetase, EC 6.1.1.18
   ATP + L-Glutamine + tRNA(Gln) → AMP + L-Glutaminyl-tRNA(Gln) + Diphosphate  (cytosol)
   Genes: ECO26_0744

7. Glycyl-tRNA synthetase, EC 6.1.1.14
   ATP + Glycine + tRNA(Gly) → AMP + Glycyl-tRNA(Gly) + Diphosphate  (cytosol)
   Genes: ECO26_5043 and ECO26_5042

8. Histidyl-tRNA synthetase, EC 6.1.1.21
   ATP + L-Histidine + tRNA(His) → AMP + L-Histidyl-tRNA(His) + Diphosphate  (cytosol)
   Genes: ECO26_3561

9. Isoleucyl-tRNA synthetase, EC 6.1.1.5
   ATP + L-Isoleucine + tRNA(Ile) → AMP + L-Isoleucyl-tRNA(Ile) + Diphosphate  (cytosol)
   Genes: ECO26_0026

10. Leucyl-tRNA synthetase, EC 6.1.1.4
   ATP + L-Leucine + tRNA(Leu) → AMP + L-Leucyl-tRNA(Leu) + Diphosphate  (cytosol)
   Genes: ECO26_0716

11. Lysyl-tRNA synthetase, EC 6.1.1.6
   ATP + L-Lysine + tRNA(Lys) → AMP + L-Lysine-tRNA (Lys) + Diphosphate  (cytosol)
   Genes: ECO26_3979

12. Methionyl-tRNA synthetase, EC 6.1.1.10
   ATP + L-Methionine + tRNA(Met) → AMP + L-Methionyl-tRNA (Met) + Diphosphate  (cytosol)
   Genes: ECO26_3023

13. Methionyl-tRNA formyltransferase, EC 2.1.2.9
   10-Formyltetrahydrofolate + L-Methionyl-tRNA (Met) → N-Formylmethionyl-tRNA + H+ + 5,6,7,8-Tetrahydrofolate  (cytosol)
   Genes: ECO26_4389

14. Phenylalanyl-tRNA synthetase, EC 6.1.1.20
   ATP + L-Phenylalanine + tRNA(Phe) → AMP + L-Phenylalanyl-tRNA(Phe) + Diphosphate  (cytosol)
   Genes: ECO26_2485 and ECO26_2486

15. Prolyl-tRNA synthetase, EC 6.1.1.15
   ATP + L-Proline + tRNA(Pro) → AMP + Diphosphate + L-Prolyl-tRNA(Pro)  (cytosol)
   Genes: ECO26_0199

16. Seryl-tRNA synthetase, EC 6.1.1.11
   ATP + L-Serine + tRNA(Ser) → AMP + Diphosphate + L-Seryl-tRNA(Ser)  (cytosol)
   Genes: ECO26_1019

17. Seryl-tRNA synthetase (selenocystein), EC 6.1.1.11
   ATP + L-Serine + tRNA(SeCys) → AMP + Diphosphate + L-Seryl-tRNA(Sec)  (cytosol)
   Genes: ECO26_1019

18. selenocysteine synthase, EC 2.9.1.1
   Selenophosphate + L-Seryl-tRNA(Sec) → H+ + Phosphate + L-Selenocysteinyl-tRNA(Sec)  (cytosol)
   Genes: ECO26_5010

19. Threonyl-tRNA synthetase, EC 6.1.1.3
   ATP + L-Threonine + tRNA(Thr) → AMP + Diphosphate + L-Threonyl-tRNA(Thr)  (cytosol)
   Genes: ECO26_2491

20. Tryptophanyl-tRNA synthetase, EC 6.1.1.2
   ATP + tRNA(Trp) + L-Tryptophan → AMP + Diphosphate + L-Tryptophanyl-tRNA(Trp)  (cytosol)
   Genes: ECO26_4472

21. tyrosyl-tRNA synthetase, EC 6.1.1.1
   ATP + tRNA(Tyr) + L-Tyrosine → AMP + Diphosphate + L-Tyrosyl-tRNA(Tyr)  (cytosol)
   Genes: ECO26_2366

22. Valyl-tRNA synthetase, EC 6.1.1.9
   ATP + tRNA(Val) + L-Valine → AMP + Diphosphate + L-Valyl-tRNA(Val)  (cytosol)
   Genes: ECO26_5428

Subsystem: tRNA charging